# Amino Sugar and Nucleotide Sugar Metabolism III (SMP0429805)

Organism: Enterobacter hormaechei YT2
Category: Metabolite Pathway / Metabolic
Propagated by homology from SMP0000914

## Summary
The synthesis of amino sugars and nucleotide sugars starts with the phosphorylation of N-Acetylmuramic acid (MurNac) through its transport from the periplasmic space to the cytoplasm. Once in the cytoplasm, MurNac and water undergo a reversible reaction catalyzed by N-acetylmuramic acid 6-phosphate etherase, producing a D-lactic acid and N-Acetyl-D-Glucosamine 6-phosphate. This latter compound can also be introduced into the cytoplasm through a phosphorylating PTS permase in the inner membrane that allows for the transport of N-Acetyl-D-glucosamine from the periplasmic space. N-Acetyl-D-Glucosamine 6-phosphate can also be obtained from chitin dependent reactions. Chitin is hydrated through a bifunctional chitinase to produce chitobiose. This in turn gets hydrated by a beta-hexosaminidase to produce N-acetyl-D-glucosamine. The latter undergoes an atp dependent phosphorylation leading to the production of N-Acetyl-D-Glucosamine 6-phosphate. N-Acetyl-D-Glucosamine 6-phosphate is then be deacetylated in order to produce Glucosamine 6-phosphate through a N-acetylglucosamine-6-phosphate deacetylase. This compound can either be isomerized or deaminated into Beta-D-fructofuranose 6-phosphate through a glucosamine-fructose-6-phosphate aminotransferase and a glucosamine-6-phosphate deaminase respectively. Glucosamine 6-phosphate undergoes a reversible reaction to glucosamine 1 phosphate through a phosphoglucosamine mutase. This compound is then acetylated through a bifunctional protein glmU to produce a N-Acetyl glucosamine 1-phosphate. N-Acetyl glucosamine 1-phosphate enters the nucleotide sugar synthesis by reacting with UTP and hydrogen ion through a bifunctional protein glmU releasing pyrophosphate and a Uridine diphosphate-N-acetylglucosamine.This compound can either be isomerized into a UDP-N-acetyl-D-mannosamine or undergo a reaction with phosphoenolpyruvic acid through UDP-N-acetylglucosamine 1-carboxyvinyltransferase releasing a phosphate and a UDP-N-Acetyl-alpha-D-glucosamine-enolpyruvate. UDP-N-acetyl-D-mannosamine undergoes a NAD dependent dehydrogenation through a UDP-N-acetyl-D-mannosamine dehydrogenase, releasing NADH, a hydrogen ion and a UDP-N-Acetyl-alpha-D-mannosaminuronate, This compound is then used in the production of enterobacterial common antigens. UDP-N-Acetyl-alpha-D-glucosamine-enolpyruvate is reduced through a NADPH dependent UDP-N-acetylenolpyruvoylglucosamine reductase, releasing a NADP and a UDP-N-acetyl-alpha-D-muramate. This compound is involved in the D-glutamine and D-glutamate metabolism.